Terpenoid backbone biosynthesis - Methylobacterium sp. CLZ
KEGG pathway mecl00900
Organism: Methylobacterium sp. CLZ (Prokaryotes > Bacteria > Alphaproteobacteria > Methylobacterium)
Projected from a reference pathway through KEGG orthologs, so not all of it need apply to this organism.
Only part of this genome's gene assignments is listed here.
Class: Metabolism > Metabolism of terpenoids and polyketides

C5 isoprenoid biosynthesis, non-mevalonate pathway (module M00096, partly present):
Step 1: D-Glyceraldehyde 3-phosphate + Pyruvate <=> 1-Deoxy-D-xylulose 5-phosphate. Pyruvate + D-Glyceraldehyde 3-phosphate <=> 1-Deoxy-D-xylulose 5-phosphate + CO2 (R05636, EC 2.2.1.7). Catalysed by 1-deoxy-D-xylulose-5-phosphate synthase: CLZ_08575.
Step 2: 1-Deoxy-D-xylulose 5-phosphate => 2-C-Methyl-D-erythritol 4-phosphate. 2-C-Methyl-D-erythritol 4-phosphate + NADP+ <=> 1-Deoxy-D-xylulose 5-phosphate + NADPH + H+ (R05688, EC 1.1.1.267). Catalysed by 1-deoxy-D-xylulose-5-phosphate reductoisomerase: CLZ_09320.
Step 3: 2-C-Methyl-D-erythritol 4-phosphate => 4-(Cytidine 5'-diphospho)-2-C-methyl-D-erythritol. 2-C-Methyl-D-erythritol 4-phosphate + CTP <=> 4-(Cytidine 5'-diphospho)-2-C-methyl-D-erythritol + Diphosphate (R05633, EC 2.7.7.60). Catalysed by 2-C-methyl-D-erythritol 4-phosphate cytidylyltransferase / 2-C-methyl-D-erythritol 2,4-cyclodiphosphate synthase: CLZ_12855.
Step 4: 4-(Cytidine 5'-diphospho)-2-C-methyl-D-erythritol => 2-Phospho-4-(cytidine 5'-diphospho)-2-C-methyl-D-erythritol. 4-(Cytidine 5'-diphospho)-2-C-methyl-D-erythritol + ATP <=> 2-Phospho-4-(cytidine 5'-diphospho)-2-C-methyl-D-erythritol + ADP (R05634, EC 2.7.1.148). Catalysed by 4-diphosphocytidyl-2-C-methyl-D-erythritol kinase: CLZ_14305.
Step 5: 2-Phospho-4-(cytidine 5'-diphospho)-2-C-methyl-D-erythritol => 2-C-Methyl-D-erythritol 2,4-cyclodiphosphate. 2-Phospho-4-(cytidine 5'-diphospho)-2-C-methyl-D-erythritol <=> 2-C-Methyl-D-erythritol 2,4-cyclodiphosphate + CMP (R05637, EC 4.6.1.12). Catalysed by 2-C-methyl-D-erythritol 4-phosphate cytidylyltransferase / 2-C-methyl-D-erythritol 2,4-cyclodiphosphate synthase: CLZ_12855.
Step 6: 2-C-Methyl-D-erythritol 2,4-cyclodiphosphate => 1-Hydroxy-2-methyl-2-butenyl 4-diphosphate. 2-C-Methyl-D-erythritol 2,4-cyclodiphosphate + 2 Reduced ferredoxin <=> 1-Hydroxy-2-methyl-2-butenyl 4-diphosphate + H2O + 2 Oxidized ferredoxin (R08689, EC 1.17.7.1). Catalysed by (E)-4-hydroxy-3-methylbut-2-enyl-diphosphate synthase: ispG (CLZ_07620). Alternatively: 1-Hydroxy-2-methyl-2-butenyl 4-diphosphate + H2O + Oxidized flavodoxin <=> 2-C-Methyl-D-erythritol 2,4-cyclodiphosphate + Reduced flavodoxin (R10859, EC 1.17.7.3). Catalysed by (E)-4-hydroxy-3-methylbut-2-enyl-diphosphate synthase: ispG.
Step 7: 1-Hydroxy-2-methyl-2-butenyl 4-diphosphate => Isopentenyl diphosphate. 1-Hydroxy-2-methyl-2-butenyl 4-diphosphate + 2 Reduced ferredoxin + 2 H+ <=> Isopentenyl diphosphate + 2 Oxidized ferredoxin + H2O (R05884, EC 1.17.7.4). Catalysed by 4-hydroxy-3-methylbut-2-en-1-yl diphosphate reductase: ispH (CLZ_11730).
Step 8: Isopentenyl diphosphate <=> Dimethylallyl diphosphate. Reaction R01123.

C10-C20 isoprenoid biosynthesis, bacteria (module M00364, partly present):
Step 1: Dimethylallyl diphosphate + Isopentenyl diphosphate => Geranyl diphosphate. Dimethylallyl diphosphate + Isopentenyl diphosphate <=> Diphosphate + Geranyl diphosphate (R01658, EC 2.5.1.1). Catalysed by farnesyl diphosphate synthase: CLZ_11400; geranylgeranyl diphosphate synthase, type II: CLZ_12430.
Step 2: Geranyl diphosphate + Isopentenyl diphosphate => trans,trans-Farnesyl diphosphate. Geranyl diphosphate + Isopentenyl diphosphate <=> Diphosphate + trans,trans-Farnesyl diphosphate (R02003, EC 2.5.1.10). Catalysed by farnesyl diphosphate synthase: CLZ_11400; geranylgeranyl diphosphate synthase, type II: CLZ_12430.
Step 3: trans,trans-Farnesyl diphosphate + Isopentenyl diphosphate => Geranylgeranyl diphosphate. trans,trans-Farnesyl diphosphate + Isopentenyl diphosphate <=> Diphosphate + Geranylgeranyl diphosphate (R02061, EC 2.5.1.29). Catalysed by geranylgeranyl diphosphate synthase, type II: CLZ_12430.

Further reactions:
  1-Hydroxy-2-methyl-2-butenyl 4-diphosphate => Dimethylallyl diphosphate. Dimethylallyl diphosphate + 2 Oxidized ferredoxin + H2O <=> 1-Hydroxy-2-methyl-2-butenyl 4-diphosphate + 2 Reduced ferredoxin + 2 H+ (R08210, EC 1.17.7.4). Catalysed by 4-hydroxy-3-methylbut-2-en-1-yl diphosphate reductase: ispH.
  trans,trans-Farnesyl diphosphate => all-trans-Octaprenyl diphosphate. trans,trans-Farnesyl diphosphate + 5 Isopentenyl diphosphate <=> all-trans-Octaprenyl diphosphate + 5 Diphosphate (R09248, EC 2.5.1.90). Catalysed by octaprenyl-diphosphate synthase: CLZ_14300.
  Geranylgeranyl diphosphate => Phytyl diphosphate. Geranylgeranyl diphosphate + 3 H+ + 3 NADPH <=> Phytyl diphosphate + 3 NADP+ (R02063, EC 1.3.1.83). Catalysed by geranylgeranyl diphosphate/geranylgeranyl-bacteriochlorophyllide a reductase: CLZ_24195.
